ShewyModel (benbowen/shewymodelfitness), a genome-scale metabolic model of Shewanella oneidensis MR-1: subsystems with one or two reactions

1. 4-hydroxybenzoyl-CoA thioesterase
   4-Hydroxybenzoyl-CoA + H2O ⇌ 4-Hydroxybenzoate + CoA + H+  (C)
   Genes: GENE_ASSOCIATION: (SO1256)
2. chloramphenicol acetyltransferase
   Acetyl-CoA + Chloramphenicol ⇌ Chloramphenicol 3-acetate + CoA  (C)
   Genes: GENE_ASSOCIATION: (SO4299)
Subsystem: SUBSYSTEM: Xenobiotics Biodegradation and Metabolism

1. UDP-glucuronate 4-epimerase
   UDP-D-glucuronate ⇌ UDPgalacturonate  (C)
   Genes: GENE_ASSOCIATION: (SO4686)
Subsystem: SUBSYSTEM: Starch and Sucrose Metabolism

1. hydroxyacylglutathione hydrolase, EC 3.1.2.6
   H2O + (R)-S-Lactoylglutathione → Reduced glutathione + H+ + D-Lactate  (C)
   Genes: GENE_ASSOCIATION: (SO2563)
2. lactoylglutathione lyase, EC 4.4.1.5
   Reduced glutathione + Methylglyoxal → (R)-S-Lactoylglutathione  (C)
   Genes: GENE_ASSOCIATION: (SO2044)
Subsystem: SUBSYSTEM: Methylglyoxal Metabolism

1. Phosphoribulokinase
   ATP + D-Ribulose 5-phosphate → ADP + H+ + D-Ribulose 1,5-bisphosphate  (C)
   Genes: GENE_ASSOCIATION: (SO0878)
Subsystem: SUBSYSTEM: Carbon Fixation